One subsystem of iMK_draft06 (jdtibochab/sensitivityAnalysis), a genome-scale metabolic model of an organism or community that the file does not name: 7 reactions and 15 genes.
The model file names no subsystems; reactions are grouped by the subsystem or pathway that their identifiers have in BiGG, VMH, KEGG or MetaCyc, so a group may be only a fragment of its pathway.

reaction | equation | compartment | EC | gene rule | PMID
Alkaline phosphatase  Dihydroneopterin | 3 H2O + 2-Amino-4-hydroxy-6-(erythro-1,2,3-trihydroxypropyl)dihydropteridine triphosphate → 2 H+ + 3 Phosphate + Dihydroneopterin | cytosol | 3.1.3.1 | CylT003197-RA or CylT003198-RA or CylT012046-RA or CylT014001-RA or CylT014002-RA or CylT017905-RA | -
Aspartate oxidase | FAD [mitochondria] + L-Aspartate [cytosol] → FADH2 [mitochondria] + H+ [cytosol] + Iminoaspartate [cytosol] | several | 1.4.3.16 | CylT013397-RA | -
ASPOcm | FAD [mitochondria] + L-Aspartate [cytosol] → FADH2 [mitochondria] + Iminoaspartate [cytosol] | several | 1.4.3.16 | CylT013397-RA | -
5 formethyltetrahydrofolate cyclo ligase  mitochondrial | ATP C10H12N5O13P3 + 5-Formyltetrahydrofolate → ADP C10H12N5O10P2 + Phosphate + 5,10-Methenyltetrahydrofolate | mitochondria | 6.3.3.2 | CylT015890-RA or CylT020872-RA or CylT029979-RA | -
Glycine Cleavage System | 5,6,7,8-Tetrahydrofolate + Glycine + NAD+ → 5,10-Methylenetetrahydrofolate + Ammonium + CO2 + NADH | cytosol | 1.4.4.2, 1.8.1.4, 2.1.2.10 | CylT004614-RA or CylT006192-RA or CylT007530-RA or CylT010957-RA or CylT013787-RA | -
Aminomethyltransferase | 5-Formyltetrahydrofolate + H+ → 5,10-Methenyltetrahydrofolate + H2O | cytosol | 2.1.2.10 | CylT004614-RA or CylT006192-RA or CylT007530-RA or CylT010957-RA or CylT013787-RA | -
Tetrahydrofolate aminomethyltransferase | 5,10-Methenyltetrahydrofolate + H2O → 5-Formyltetrahydrofolate + H+ | cytosol | 2.1.2.10 | CylT004614-RA or CylT006192-RA or CylT007530-RA or CylT010957-RA or CylT013787-RA | -

Genes: CylT003197-RA, CylT003198-RA, CylT012046-RA, CylT014001-RA, CylT014002-RA, CylT017905-RA, CylT013397-RA, CylT004614-RA, CylT006192-RA, CylT007530-RA, CylT010957-RA, CylT013787-RA, CylT015890-RA, CylT020872-RA, CylT029979-RA

Subsystem: Folate Metabolism